Glutathione metabolism in Klebsiella pneumoniae subsp pneumoniae KPNIH4
Subsystem of AGORA2 Klebsiella pneumoniae subsp pneumoniae KPNIH4, a genome-scale metabolic model of Klebsiella pneumoniae subsp pneumoniae KPNIH4, version 2.01. It holds 13 reactions and 27 genes.
Reactions are grouped by the subsystem they have in other AGORA2 strains.

- L-cysteinylglycine + Water => L-cysteine + Glycine in the cytoplasm. Alanyl Aminopeptidase (Cys-Gly) (EC 3.4.11.1, 3.4.11.2, 3.4.11.23, 3.4.13.-, 3.4.13.18), encoded by KPNIH4_RS16930 or KPNIH4_RS10625 or WP_002904806.1 or KPNIH4_RS05075 or KPNIH4_RS16445 or KPNIH4_RS07530 or KPNIH4_RS08475 or KPNIH4_RS09925 or KPNIH4_RS08475. Rhea 28786; KEGG R00899; MetaNetX MNXR95828.
- ATP + L-cysteine + L-glutamate => ADP + gamma-L-Glutamyl-L-cysteine + proton + hydrogenphosphate in the cytoplasm. Gamma-Glutamylcysteine Synthetase (EC 6.3.2.2), encoded by WP_002914353.1 or KPNIH4_RS25675. Rhea 13288; KEGG R00894; MetaNetX MNXR100074.
- ATP + gamma-L-Glutamyl-L-cysteine + Glycine => ADP + Reduced glutathione + proton + hydrogenphosphate in the cytoplasm. Glutathione Synthetase (EC 6.3.2.3), encoded by KPNIH4_RS14090. Rhea 13560; KEGG R00497; MetaNetX MNXR100450.
- 15(S)-HPETE(1-) + 2 Reduced glutathione <=> Oxidized glutathione + Water + (15S)-15-Hydroxy-5,8,11-cis-13-trans-eicosatetraenoate in the cytoplasm. Glutathione: 15-HPETE oxidoreductase, encoded by WP_002901230.1 or KPNIH4_RS22715 or WP_002909084.1.
- 2 Reduced glutathione + Nicotinamide adenine dinucleotide phosphate <=> Oxidized glutathione + proton + Nicotinamide adenine dinucleotide phosphate - reduced in the cytoplasm. glutathione disulfide reductase (EC 1.8.1.7), encoded by KPNIH4_RS21355. MetaNetX MNXR2826.
- 2 Reduced glutathione + Hydrogen peroxide => Oxidized glutathione + 2 Water in the cytoplasm. Glutathione Peroxidase (EC 1.11.1.9), encoded by WP_002901230.1 or WP_002909084.1 or KPNIH4_RS22715 or KPNIH4_RS22715 or WP_002909084.1 or WP_002901230.1. MetaNetX MNXR2828.
- (gamma-Glutamylcysteine)n-glycine + Reduced glutathione <=> [Glu(-Cys)]n+1-Gly + Glycine in the cytoplasm. Glutathione:poly(4-glutamyl-cysteinyl)glycine 4-glutamylcysteinyltransferase, encoded by WP_004151413.1 or WP_004151873.1.
- gamma-L-Glutamyl-L-cysteine => 5-oxoprolinate + L-cysteine in the cytoplasm. (5-L-Glutamyl)-L-Amino-Acid 5-Glutamyltransferase (Cyclizing) (EC 2.3.2.4), encoded by WP_002910650.1 or WP_002886724.1. KEGG R02743; MetaNetX MNXR105350.
- 5-oxoprolinate + ATP + 2 Water => ADP + L-glutamate + proton + hydrogenphosphate in the cytoplasm. 5-Oxoproline Amidohydrolase (ATP-Hydrolysing) (Ir) (EC 3.5.2.9), encoded by KPNIH4_RS14125 or WP_004151024.1 or WP_002916572.1. MetaNetX MNXR33124.
- L-3-Cyanoalanine + L-glutamate + proton <=> gamma-Glutamyl-beta-cyanoalanine + Water in the cytoplasm. (5-Glutamyl)-peptide:amino-acid 5-glutamyltransferase (EC 2.3.2.2), encoded by KPNIH4_RS11490 or KPNIH4_RS21060. MetaNetX MNXR74185.
- L-3-Cyanoalanine + L-glutamate + 2 proton => gamma-Glutamyl-3-aminopropiononitrile + Carbon dioxide + Water in the cytoplasm. (5-Glutamyl)-peptide:amino-acid 5-glutamyltransferase (EC 2.3.2.2), encoded by KPNIH4_RS11490 or KPNIH4_RS21060. MetaNetX MNXR79647.
- L-cysteinylglycine + L-glutamate => Reduced glutathione + Water in the cytoplasm. Gamma-glutamyltransferase (EC 2.3.2.2), encoded by KPNIH4_RS11490 or KPNIH4_RS21060. MetaNetX MNXR31648.
- N1,N8-Bis(glutathionyl)spermidine + Hydroperoxide <=> Water + ROH + Trypanothione disulfide in the cytoplasm. trypanothione:hydroperoxide oxidoreductase, encoded by WP_002906030.1 or WP_002890386.1 or WP_002913805.1.

Genes: KPNIH4_RS11490, KPNIH4_RS21060, KPNIH4_RS16930, KPNIH4_RS10625, WP_002904806.1, KPNIH4_RS05075, KPNIH4_RS16445, KPNIH4_RS07530, KPNIH4_RS08475, KPNIH4_RS09925, WP_002914353.1, KPNIH4_RS25675, WP_002901230.1, KPNIH4_RS22715, WP_002909084.1, KPNIH4_RS21355, KPNIH4_RS14090, KPNIH4_RS14125, WP_004151024.1, WP_002916572.1, WP_004151413.1, WP_004151873.1, WP_002906030.1, WP_002890386.1, WP_002913805.1, WP_002910650.1, WP_002886724.1